Metabolic pathways - Mammaliicoccus sciuri (part 3 of 7)
KEGG pathway sscu01100
Organism: Mammaliicoccus sciuri (Prokaryotes > Bacteria > Bacilli > Mammaliicoccus)
The steps and any description are KEGG's general ones. This genome's genes are matched to them by orthology.

[Assimilatory sulfate reduction, sulfate => H2S (module M00176, complete in this genome)]
(4) Sulfite <=> Hydrogen sulfide. Hydrogen sulfide + 3 NADP+ + 3 H2O <=> Sulfite + 3 NADPH + 3 H+ (R00858, EC 1.8.1.2). Catalysed by sulfite reductase (NADPH) flavoprotein alpha-component: CEP64_00315; sulfite reductase (NADPH) hemoprotein beta-component: CEP64_00320.

[Glycine cleavage system (module M00621, complete in this genome)]
(1) Glycine + Lipoylprotein <=> [Protein]-S8-aminomethyldihydrolipoyllysine + CO2 (R03425, EC 1.4.4.2). Catalysed by glycine cleavage system P protein (glycine dehydrogenase) subunit 1: CEP64_05635; glycine cleavage system P protein (glycine dehydrogenase) subunit 2: CEP64_05640.
(2) [Protein]-S8-aminomethyldihydrolipoyllysine + Tetrahydrofolate <=> Dihydrolipoylprotein + 5,10-Methylenetetrahydrofolate + Ammonia (R04125, EC 2.1.2.10). Catalysed by glycine cleavage system T protein (aminomethyltransferase): gcvT (CEP64_05630).
(3) Dihydrolipoylprotein <=> Lipoylprotein. Dihydrolipoylprotein + NAD+ <=> Lipoylprotein + NADH + H+ (R03815, EC 1.8.1.4). Catalysed by dihydrolipoyl dehydrogenase: lpdA.
(4) From the substrate of step 2: Glycine + Tetrahydrofolate <=> Ammonia + 5,10-Methylenetetrahydrofolate. Glycine + Tetrahydrofolate + NAD+ <=> 5,10-Methylenetetrahydrofolate + Ammonia + CO2 + NADH + H+ (R01221, EC 1.4.1.27). Catalysed by glycine cleavage system P protein (glycine dehydrogenase) subunit 1: CEP64_05635; glycine cleavage system P protein (glycine dehydrogenase) subunit 2: CEP64_05640; dihydrolipoyl dehydrogenase: lpdA; glycine cleavage system T protein (aminomethyltransferase): gcvT; glycine cleavage system H protein: gcvH (CEP64_09220).

[Leucine biosynthesis, 2-oxoisovalerate => 2-oxoisocaproate (module M00432, complete in this genome)]
(1) 3-Methyl-2-oxobutanoic acid + Acetyl-CoA <=> alpha-Isopropylmalate. alpha-Isopropylmalate + CoA <=> Acetyl-CoA + 3-Methyl-2-oxobutanoic acid + H2O (R01213, EC 2.3.3.13). Catalysed by 2-isopropylmalate synthase: CEP64_03080.
(2) alpha-Isopropylmalate => (2R,3S)-3-Isopropylmalate. alpha-Isopropylmalate <=> 2-Isopropylmaleate + H2O (R03968, EC 4.2.1.33). Catalysed by 3-isopropylmalate/(R)-2-methylmalate dehydratase large subunit: leuC (CEP64_03070); 3-isopropylmalate/(R)-2-methylmalate dehydratase small subunit: leuD (CEP64_03065). Then: (2R,3S)-3-Isopropylmalate <=> 2-Isopropylmaleate + H2O (R04001, EC 4.2.1.33). Catalysed by 3-isopropylmalate/(R)-2-methylmalate dehydratase large subunit: leuC; 3-isopropylmalate/(R)-2-methylmalate dehydratase small subunit: leuD.
(3) (2R,3S)-3-Isopropylmalate <=> 4-Methyl-2-oxopentanoate. (2R,3S)-3-Isopropylmalate + NAD+ <=> (2S)-2-Isopropyl-3-oxosuccinate + NADH + H+ (R04426, EC 1.1.1.85). Catalysed by 3-isopropylmalate dehydrogenase: leuB (CEP64_03075). Then: 4-Methyl-2-oxopentanoate + CO2 <=> (2S)-2-Isopropyl-3-oxosuccinate (R01652). Non-enzymatic.

[Fatty acid biosynthesis, initiation (module M00082, complete in this genome)]
(1) Acetyl-CoA <=> Malonyl-CoA. ATP + Acetyl-CoA + HCO3- <=> ADP + Orthophosphate + Malonyl-CoA (R00742, EC 6.4.1.2). Catalysed by acetyl-CoA carboxylase, biotin carboxylase subunit: accC (CEP64_05240), accC (CEP64_05680); acetyl-CoA carboxylase carboxyl transferase subunit alpha: CEP64_04805; acetyl-CoA carboxylase carboxyl transferase subunit beta: CEP64_04800; acetyl-CoA carboxylase biotin carboxyl carrier protein: CEP64_05235, accB (CEP64_05675).
(2) Malonyl-CoA <=> Malonyl-[acyl-carrier protein]. Malonyl-CoA + Acyl-carrier protein <=> CoA + Malonyl-[acyl-carrier protein] (R01626, EC 2.3.1.39). Catalysed by [acyl-carrier-protein] S-malonyltransferase: fabD (CEP64_07365).
(3) From the substrate of step 1: Acetyl-CoA <=> Acetyl-[acyl-carrier protein]. Reaction R01624. No gene is listed for this step.
(4) Acetyl-[acyl-carrier protein] + Malonyl-[acyl-carrier protein] <=> Acetoacetyl-[acp]. Reaction R04355 (fabF), as in step 1 of module M00083.
- Alternative to steps 3-4: Acetyl-CoA + Malonyl-[acyl-carrier protein] <=> Acetoacetyl-[acp]. Acetyl-CoA + Malonyl-[acyl-carrier protein] <=> Acetoacetyl-[acp] + CoA + CO2 (R10707, EC 2.3.1.180). Catalysed by 3-oxoacyl-[acyl-carrier-protein] synthase III: CEP64_08780.

[Proline metabolism (module M00972, complete in this genome)]
(1) L-Ornithine <=> L-Glutamate 5-semialdehyde. L-Ornithine + 2-Oxoglutarate <=> L-Glutamate 5-semialdehyde + L-Glutamate (R00667, EC 2.6.1.13). Catalysed by ornithine--oxo-acid transaminase: CEP64_08895, rocD (CEP64_12125).
(2) L-Glutamate 5-semialdehyde <=> (S)-1-Pyrroline-5-carboxylate. L-Glutamate 5-semialdehyde <=> (S)-1-Pyrroline-5-carboxylate + H2O (R03314). Non-enzymatic.
(3) (S)-1-Pyrroline-5-carboxylate <=> L-Proline. L-Proline + NAD+ <=> (S)-1-Pyrroline-5-carboxylate + NADH + H+ (R01248, EC 1.5.1.2). Catalysed by pyrroline-5-carboxylate reductase: proC (CEP64_05805). Alternatively: L-Proline + NADP+ <=> (S)-1-Pyrroline-5-carboxylate + NADPH + H+ (R01251, EC 1.5.1.2). Catalysed by pyrroline-5-carboxylate reductase: proC.
(4) L-Proline <=> (S)-1-Pyrroline-5-carboxylate. L-Proline + Quinone <=> (S)-1-Pyrroline-5-carboxylate + Hydroquinone (R01253, EC 1.5.5.2). Catalysed by proline dehydrogenase: CEP64_04415.

[Thiamine salvage pathway, HMP/HET => TMP (module M00899, complete in this genome)]
(1) 5-(2-Hydroxyethyl)-4-methylthiazole <=> 4-Methyl-5-(2-phosphooxyethyl)thiazole. ATP + 5-(2-Hydroxyethyl)-4-methylthiazole <=> ADP + 4-Methyl-5-(2-phosphooxyethyl)thiazole (R04448, EC 2.7.1.50). Catalysed by hydroxyethylthiazole kinase: CEP64_02915.
(2) New starting compound: 4-Amino-5-hydroxymethyl-2-methylpyrimidine <=> 4-Amino-2-methyl-5-(phosphooxymethyl)pyrimidine. ATP + 4-Amino-5-hydroxymethyl-2-methylpyrimidine <=> ADP + 4-Amino-2-methyl-5-(phosphooxymethyl)pyrimidine (R03471, EC 2.7.1.49). Catalysed by hydroxymethylpyrimidine/phosphomethylpyrimidine kinase: thiD (CEP64_02910).
(3) 4-Amino-2-methyl-5-(phosphooxymethyl)pyrimidine <=> 4-Amino-5-hydroxymethyl-2-methylpyrimidine diphosphate. ATP + 4-Amino-2-methyl-5-(phosphooxymethyl)pyrimidine <=> ADP + 4-Amino-5-hydroxymethyl-2-methylpyrimidine diphosphate (R04509, EC 2.7.4.7). Catalysed by hydroxymethylpyrimidine/phosphomethylpyrimidine kinase: thiD.
(4) 4-Amino-5-hydroxymethyl-2-methylpyrimidine diphosphate + 4-Methyl-5-(2-phosphooxyethyl)thiazole <=> Thiamin monophosphate. 4-Amino-5-hydroxymethyl-2-methylpyrimidine diphosphate + 4-Methyl-5-(2-phosphooxyethyl)thiazole <=> Diphosphate + Thiamin monophosphate (R03223, EC 2.5.1.3). Catalysed by thiamine-phosphate pyrophosphorylase: CEP64_02920.

[C10-C20 isoprenoid biosynthesis, bacteria (module M00364, complete in this genome)]
(1) Dimethylallyl diphosphate + Isopentenyl diphosphate <=> Geranyl diphosphate. Dimethylallyl diphosphate + Isopentenyl diphosphate <=> Diphosphate + Geranyl diphosphate (R01658, EC 2.5.1.1). Catalysed by geranylgeranyl diphosphate synthase, type II: CEP64_05705.
(2) Geranyl diphosphate + Isopentenyl diphosphate <=> trans,trans-Farnesyl diphosphate. Geranyl diphosphate + Isopentenyl diphosphate <=> Diphosphate + trans,trans-Farnesyl diphosphate (R02003, EC 2.5.1.10). Catalysed by geranylgeranyl diphosphate synthase, type II: CEP64_05705.
(3) trans,trans-Farnesyl diphosphate + Isopentenyl diphosphate <=> Geranylgeranyl diphosphate. trans,trans-Farnesyl diphosphate + Isopentenyl diphosphate <=> Diphosphate + Geranylgeranyl diphosphate (R02061, EC 2.5.1.29). Catalysed by geranylgeranyl diphosphate synthase, type II: CEP64_05705.

[UDP-Glc biosynthesis, Glc => UDP-Glc (module M00549, complete in this genome)]
(1) alpha-D-Glucose <=> alpha-D-Glucose 6-phosphate. Reaction R01786 (CEP64_05570), as in step 1 of module M00001.
(2) alpha-D-Glucose 6-phosphate <=> D-Glucose 1-phosphate. D-Glucose 1-phosphate <=> alpha-D-Glucose 6-phosphate (R00959, EC 5.4.2.2). Catalysed by phosphoglucomutase: CEP64_10605.
(3) D-Glucose 1-phosphate <=> UDP-glucose. UTP + D-Glucose 1-phosphate <=> Diphosphate + UDP-glucose (R00289, EC 2.7.7.9). Catalysed by UTP--glucose-1-phosphate uridylyltransferase: galU (CEP64_10610).

[Betaine biosynthesis, choline => betaine (module M00555, complete in this genome)]
(1) Choline <=> Betaine aldehyde. Choline + Acceptor <=> Betaine aldehyde + Reduced acceptor (R01025, EC 1.1.99.1). Catalysed by choline dehydrogenase: betA (CEP64_00365).
(2) Betaine aldehyde <=> Betaine. Betaine aldehyde + NAD+ + H2O <=> Betaine + NADH + 2 H+ (R02565, EC 1.2.1.8). Catalysed by betaine-aldehyde dehydrogenase: betB (CEP64_00360). Alternatively: Betaine aldehyde + NADP+ + H2O <=> Betaine + NADPH + 2 H+ (R02566, EC 1.2.1.8). Catalysed by betaine-aldehyde dehydrogenase: betB.

[Pyruvate oxidation, pyruvate => acetyl-CoA (module M00307, complete in this genome)]
(1) Pyruvate + Thiamin diphosphate => 2-(alpha-Hydroxyethyl)thiamine diphosphate. Pyruvate + Thiamin diphosphate <=> 2-(alpha-Hydroxyethyl)thiamine diphosphate + CO2 (R00014, EC 1.2.4.1, 2.2.1.6). Catalysed by pyruvate dehydrogenase E1 component subunit alpha: pdhA (CEP64_08030); pyruvate dehydrogenase E1 component subunit beta: CEP64_08025; acetolactate synthase I/II/III large subunit: ilvB; acetolactate synthase I/III small subunit: ilvN.
(2) 2-(alpha-Hydroxyethyl)thiamine diphosphate + Enzyme N6-(lipoyl)lysine <=> [Dihydrolipoyllysine-residue acetyltransferase] S-acetyldihydrolipoyllysine + Thiamin diphosphate (R03270, EC 1.2.4.1). Catalysed by pyruvate dehydrogenase E1 component subunit alpha: pdhA; pyruvate dehydrogenase E1 component subunit beta: CEP64_08025.
(3) [Dihydrolipoyllysine-residue acetyltransferase] S-acetyldihydrolipoyllysine => Acetyl-CoA + Enzyme N6-(dihydrolipoyl)lysine. Acetyl-CoA + Enzyme N6-(dihydrolipoyl)lysine <=> CoA + [Dihydrolipoyllysine-residue acetyltransferase] S-acetyldihydrolipoyllysine (R02569, EC 2.3.1.12). Catalysed by pyruvate dehydrogenase E2 component (dihydrolipoyllysine-residue acetyltransferase): CEP64_08020.
- Alternative to steps 1-3: Pyruvate <=> Acetyl-CoA. Pyruvate + CoA + NAD+ <=> Acetyl-CoA + CO2 + NADH + H+ (R00209, EC 1.2.1.104). Catalysed by pyruvate dehydrogenase E1 component subunit alpha: pdhA; pyruvate dehydrogenase E1 component subunit beta: CEP64_08025; dihydrolipoyl dehydrogenase: lpdA; pyruvate dehydrogenase E2 component (dihydrolipoyllysine-residue acetyltransferase): CEP64_08020. Alternatively: 2 Reduced ferredoxin + Acetyl-CoA + CO2 + 2 H+ <=> 2 Oxidized ferredoxin + Pyruvate + CoA (R01196, EC 1.2.7.11). Catalysed by 2-oxoglutarate/2-oxoacid ferredoxin oxidoreductase subunit alpha: CEP64_06910; 2-oxoglutarate/2-oxoacid ferredoxin oxidoreductase subunit beta: CEP64_06905.
(4) Enzyme N6-(dihydrolipoyl)lysine <=> Enzyme N6-(lipoyl)lysine. Reaction R07618 (lpdA), as in step 6 of module M00009.

[Arginine biosynthesis, ornithine => arginine (module M00844, complete in this genome)]
(1) Carbamoyl phosphate + L-Ornithine <=> L-Citrulline. Carbamoyl phosphate + L-Ornithine <=> Orthophosphate + L-Citrulline (R01398, EC 2.1.3.3). Catalysed by ornithine carbamoyltransferase: argF (CEP64_01365).
(2) L-Citrulline + L-Aspartate <=> N-(L-Arginino)succinate. ATP + L-Citrulline + L-Aspartate <=> AMP + Diphosphate + N-(L-Arginino)succinate (R01954, EC 6.3.4.5). Catalysed by argininosuccinate synthase: CEP64_08880.
(3) N-(L-Arginino)succinate <=> L-Arginine + Fumarate. N-(L-Arginino)succinate <=> Fumarate + L-Arginine (R01086, EC 4.3.2.1). Catalysed by argininosuccinate lyase: argH (CEP64_08885).

[Lipoic acid biosynthesis, animals and bacteria, octanoyl-ACP => dihydrolipoyl-H => dihydrolipoyl-E2 (module M00883, complete in this genome)]
(1) Octanoyl-[acp] <=> [Glycine cleavage system H]-N6-octanoyl-L-lysine. Octanoyl-[acp] + Glycine cleavage system H <=> [Glycine cleavage system H]-N6-octanoyl-L-lysine + Acyl-carrier protein (R12428, EC 2.3.1.181). Catalysed by lipoyl(octanoyl) transferase: CEP64_05650.
(2) [Glycine cleavage system H]-N6-octanoyl-L-lysine <=> Dihydrolipoylprotein. [Glycine cleavage system H]-N6-octanoyl-L-lysine + [Fe-S] cluster scaffold protein carrying a [4Fe-4S]2+ cluster + 2 S-Adenosyl-L-methionine + 2 Reduced [2Fe-2S] ferredoxin + 8 H+ <=> Dihydrolipoylprotein + [Fe-S] cluster scaffold protein + 2 Hydrogen sulfide + 4 Fe2+ + 2 L-Methionine + 2 5'-Deoxyadenosine + 2 Oxidized [2Fe-2S] ferredoxin (R12424, EC 2.8.1.8). Catalysed by lipoyl synthase: lipA (CEP64_09065).
(3) Dihydrolipoylprotein <=> Enzyme N6-(dihydrolipoyl)lysine. Dihydrolipoylprotein + Lipoyl-carrier protein E2 <=> Glycine cleavage system H + Enzyme N6-(dihydrolipoyl)lysine (R12432, EC 2.3.1.204). Catalysed by lipoyl-[GcvH]:protein N-lipoyltransferase: CEP64_11325.

[Cysteine biosynthesis, serine => cysteine (module M00021, complete in this genome)]
(1) L-Serine <=> O-Acetyl-L-serine. L-Serine + Acetyl-CoA <=> O-Acetyl-L-serine + CoA (R00586, EC 2.3.1.30). Catalysed by serine O-acetyltransferase: cysE (CEP64_11640).
(2) O-Acetyl-L-serine + Hydrogen sulfide <=> L-Cysteine. O-Acetyl-L-serine + Hydrogen sulfide <=> L-Cysteine + Acetate (R00897, EC 2.5.1.47). Catalysed by cysteine synthase: cysK (CEP64_11815).

[Phosphate acetyltransferase-acetate kinase pathway, acetyl-CoA => acetate (module M00579, complete in this genome)]
(1) Acetyl-CoA <=> Acetyl phosphate. Acetyl-CoA + Orthophosphate <=> CoA + Acetyl phosphate (R00230, EC 2.3.1.8). Catalysed by phosphate acetyltransferase: pta (CEP64_11330).
(2) Acetyl phosphate <=> Acetate. ATP + Acetate <=> ADP + Acetyl phosphate (R00315, EC 2.7.2.1). Catalysed by acetate kinase: CEP64_04735.

[UDP-ManNAcA biosynthesis, UDP-GlcNAc => UDP-ManNAcA (module M01014, complete in this genome)]
(1) UDP-N-acetyl-alpha-D-glucosamine <=> UDP-N-acetyl-D-mannosamine (R00420, EC 5.1.3.14). Catalysed by UDP-N-acetylglucosamine 2-epimerase (non-hydrolysing): CEP64_02825.
(2) UDP-N-acetyl-D-mannosamine <=> UDP-N-acetyl-D-mannosaminouronate. UDP-N-acetyl-D-mannosamine + 2 NAD+ + H2O <=> UDP-N-acetyl-D-mannosaminouronate + 2 NADH + 2 H+ (R03317, EC 1.1.1.336). Catalysed by UDP-N-acetyl-D-mannosaminuronic acid dehydrogenase: CEP64_08315.

[beta-Oxidation (module M00087, partly present)]
(1) Palmitoyl-CoA <=> trans-Hexadec-2-enoyl-CoA. Reaction R01279. No gene is listed for this step.
(2) trans-Hexadec-2-enoyl-CoA <=> (S)-3-Hydroxyhexadecanoyl-CoA. (S)-3-Hydroxyhexadecanoyl-CoA <=> trans-Hexadec-2-enoyl-CoA + H2O (R04738, EC 4.2.1.17). Catalysed by enoyl-CoA hydratase: CEP64_07780.
(3) (S)-3-Hydroxyhexadecanoyl-CoA <=> 3-Oxopalmitoyl-CoA. (S)-3-Hydroxyhexadecanoyl-CoA + NAD+ <=> 3-Oxopalmitoyl-CoA + NADH + H+ (R04737, EC 1.1.1.35). Catalysed by 3-hydroxyacyl-CoA dehydrogenase: CEP64_00195.
(4) 3-Oxopalmitoyl-CoA <=> Tetradecanoyl-CoA + Acetyl-CoA. Tetradecanoyl-CoA + Acetyl-CoA <=> CoA + 3-Oxopalmitoyl-CoA (R03991, EC 2.3.1.16). Catalysed by acetyl-CoA acyltransferase: CEP64_00200.
(5) Tetradecanoyl-CoA <=> trans-Tetradec-2-enoyl-CoA. Reaction R03990. No gene is listed for this step.
(6) trans-Tetradec-2-enoyl-CoA <=> (S)-3-Hydroxytetradecanoyl-CoA. (S)-3-Hydroxytetradecanoyl-CoA <=> trans-Tetradec-2-enoyl-CoA + H2O (R04740, EC 4.2.1.17). Catalysed by enoyl-CoA hydratase: CEP64_07780.
(7) (S)-3-Hydroxytetradecanoyl-CoA <=> 3-Oxotetradecanoyl-CoA. (S)-3-Hydroxytetradecanoyl-CoA + NAD+ <=> 3-Oxotetradecanoyl-CoA + NADH (R04739, EC 1.1.1.35). Catalysed by 3-hydroxyacyl-CoA dehydrogenase: CEP64_00195.
(8) 3-Oxotetradecanoyl-CoA <=> Lauroyl-CoA + Acetyl-CoA. Lauroyl-CoA + Acetyl-CoA <=> CoA + 3-Oxotetradecanoyl-CoA (R03858, EC 2.3.1.16). Catalysed by acetyl-CoA acyltransferase: CEP64_00200.
(9) Lauroyl-CoA <=> 2-trans-Dodecenoyl-CoA. Reaction R03857. No gene is listed for this step.
(10) 2-trans-Dodecenoyl-CoA <=> (S)-3-Hydroxydodecanoyl-CoA. (S)-3-Hydroxydodecanoyl-CoA <=> 2-trans-Dodecenoyl-CoA + H2O (R04170, EC 4.2.1.17). Catalysed by enoyl-CoA hydratase: CEP64_07780.
(11) (S)-3-Hydroxydodecanoyl-CoA <=> 3-Oxododecanoyl-CoA. (S)-3-Hydroxydodecanoyl-CoA + NAD+ <=> 3-Oxododecanoyl-CoA + NADH + H+ (R04741, EC 1.1.1.35). Catalysed by 3-hydroxyacyl-CoA dehydrogenase: CEP64_00195.
(12) 3-Oxododecanoyl-CoA <=> Decanoyl-CoA + Acetyl-CoA. Decanoyl-CoA + Acetyl-CoA <=> CoA + 3-Oxododecanoyl-CoA (R04742, EC 2.3.1.16). Catalysed by acetyl-CoA acyltransferase: CEP64_00200.
(13) Decanoyl-CoA <=> trans-Dec-2-enoyl-CoA. Reaction R04754. No gene is listed for this step.
(14) trans-Dec-2-enoyl-CoA <=> (S)-Hydroxydecanoyl-CoA. (S)-Hydroxydecanoyl-CoA <=> trans-Dec-2-enoyl-CoA + H2O (R04744, EC 4.2.1.17). Catalysed by enoyl-CoA hydratase: CEP64_07780.
(15) (S)-Hydroxydecanoyl-CoA <=> 3-Oxodecanoyl-CoA. (S)-Hydroxydecanoyl-CoA + NAD+ <=> 3-Oxodecanoyl-CoA + NADH + H+ (R04743, EC 1.1.1.35). Catalysed by 3-hydroxyacyl-CoA dehydrogenase: CEP64_00195.
(16) 3-Oxodecanoyl-CoA <=> Octanoyl-CoA + Acetyl-CoA. Octanoyl-CoA + Acetyl-CoA <=> CoA + 3-Oxodecanoyl-CoA (R03778, EC 2.3.1.16). Catalysed by acetyl-CoA acyltransferase: CEP64_00200.
(17) Octanoyl-CoA <=> trans-Oct-2-enoyl-CoA. Reaction R03777. No gene is listed for this step.
(18) trans-Oct-2-enoyl-CoA <=> (S)-3-Hydroxyoctanoyl-CoA. (S)-3-Hydroxyoctanoyl-CoA <=> trans-Oct-2-enoyl-CoA + H2O (R04746, EC 4.2.1.17). Catalysed by enoyl-CoA hydratase: CEP64_07780.
(19) (S)-3-Hydroxyoctanoyl-CoA <=> 3-Oxooctanoyl-CoA. (S)-3-Hydroxyoctanoyl-CoA + NAD+ <=> 3-Oxooctanoyl-CoA + NADH + H+ (R04745, EC 1.1.1.35). Catalysed by 3-hydroxyacyl-CoA dehydrogenase: CEP64_00195.
(20) 3-Oxooctanoyl-CoA <=> Hexanoyl-CoA + Acetyl-CoA. Hexanoyl-CoA + Acetyl-CoA <=> CoA + 3-Oxooctanoyl-CoA (R04747, EC 2.3.1.16). Catalysed by acetyl-CoA acyltransferase: CEP64_00200.
(21) Hexanoyl-CoA <=> trans-Hex-2-enoyl-CoA. Reaction R04751. No gene is listed for this step.
(22) trans-Hex-2-enoyl-CoA <=> (S)-Hydroxyhexanoyl-CoA. Reaction R04749. No gene is listed for this step.
(23) (S)-Hydroxyhexanoyl-CoA <=> 3-Oxohexanoyl-CoA. (S)-Hydroxyhexanoyl-CoA + NAD+ <=> 3-Oxohexanoyl-CoA + NADH + H+ (R04748, EC 1.1.1.35). Catalysed by 3-hydroxyacyl-CoA dehydrogenase: CEP64_00195.
(24) 3-Oxohexanoyl-CoA <=> Butanoyl-CoA + Acetyl-CoA. Acetyl-CoA + Butanoyl-CoA <=> CoA + 3-Oxohexanoyl-CoA (R01177, EC 2.3.1.16, 2.3.1.9). Catalysed by acetyl-CoA C-acetyltransferase: CEP64_08400, CEP64_13565; acetyl-CoA acyltransferase: CEP64_00200.
(25) Butanoyl-CoA <=> Crotonoyl-CoA. Reaction R01175. No gene is listed for this step.
(26) Crotonoyl-CoA <=> (S)-3-Hydroxybutanoyl-CoA. (S)-3-Hydroxybutanoyl-CoA <=> Crotonoyl-CoA + H2O (R03026, EC 4.2.1.17). Catalysed by enoyl-CoA hydratase: CEP64_07780.
(27) (S)-3-Hydroxybutanoyl-CoA <=> Acetoacetyl-CoA. (S)-3-Hydroxybutanoyl-CoA + NAD+ <=> Acetoacetyl-CoA + NADH + H+ (R01975, EC 1.1.1.35). Catalysed by 3-hydroxyacyl-CoA dehydrogenase: CEP64_00195.
(28) Acetoacetyl-CoA <=> Acetyl-CoA. 2 Acetyl-CoA <=> CoA + Acetoacetyl-CoA (R00238, EC 2.3.1.16, 2.3.1.9). Catalysed by acetyl-CoA C-acetyltransferase: CEP64_08400, CEP64_13565; acetyl-CoA acyltransferase: CEP64_00200.

[Tetrahydrofolate biosynthesis, GTP => THF (module M00126, partly present)]
(1) GTP <=> Formamidopyrimidine nucleoside triphosphate. Reaction R00428 (CEP64_11455), as in step 1 of module M00988.
(2) Formamidopyrimidine nucleoside triphosphate <=> 2,5-Diaminopyrimidine nucleoside triphosphate. Reaction R05046 (CEP64_11455), as in step 2 of module M00988.
(3) 2,5-Diaminopyrimidine nucleoside triphosphate <=> 2,5-Diamino-6-(5'-triphosphoryl-3',4'-trihydroxy-2'-oxopentyl)-amino-4-oxopyrimidine. Reaction R05048 (CEP64_11455), as in step 3 of module M00988.
(4) 2,5-Diamino-6-(5'-triphosphoryl-3',4'-trihydroxy-2'-oxopentyl)-amino-4-oxopyrimidine <=> 7,8-Dihydroneopterin 3'-triphosphate. Reaction R04639 (CEP64_11455), as in step 4 of module M00988.
(5) 7,8-Dihydroneopterin 3'-triphosphate <=> Dihydroneopterin phosphate. Reaction R04638. No gene is listed for this step.
(6) Dihydroneopterin phosphate <=> 7,8-Dihydroneopterin. Reaction R04621. No gene is listed for this step.
(7) 7,8-Dihydroneopterin <=> 6-(Hydroxymethyl)-7,8-dihydropterin. 7,8-Dihydroneopterin <=> Glycolaldehyde + 6-(Hydroxymethyl)-7,8-dihydropterin (R03504, EC 4.1.2.25). Catalysed by 7,8-dihydroneopterin aldolase/epimerase/oxygenase: folB (CEP64_11805).
(8) 6-(Hydroxymethyl)-7,8-dihydropterin <=> 6-Hydroxymethyl-7,8-dihydropterin diphosphate. ATP + 6-(Hydroxymethyl)-7,8-dihydropterin <=> AMP + 6-Hydroxymethyl-7,8-dihydropterin diphosphate (R03503, EC 2.7.6.3). Catalysed by 2-amino-4-hydroxy-6-hydroxymethyldihydropteridine diphosphokinase: folK (CEP64_11800).
(9) From the product of step 7: 6-(Hydroxymethyl)-7,8-dihydropterin <=> Dihydropteroate. 6-(Hydroxymethyl)-7,8-dihydropterin + 4-Aminobenzoate <=> Dihydropteroate + H2O (R03066, EC 2.5.1.15). Catalysed by dihydropteroate synthase: folP (CEP64_11810).
(10) From the product of step 8: 6-Hydroxymethyl-7,8-dihydropterin diphosphate <=> Dihydropteroate. 6-Hydroxymethyl-7,8-dihydropterin diphosphate + 4-Aminobenzoate <=> Diphosphate + Dihydropteroate (R03067, EC 2.5.1.15). Catalysed by dihydropteroate synthase: folP.
(11) Dihydropteroate <=> Dihydrofolate. ATP + Dihydropteroate + L-Glutamate <=> ADP + Orthophosphate + Dihydrofolate (R02237, EC 6.3.2.12, 6.3.2.17). Catalysed by dihydrofolate synthase / folylpolyglutamate synthase: CEP64_04975.
(12) Dihydrofolate <=> Tetrahydrofolate. Tetrahydrofolate + NAD+ <=> Dihydrofolate + NADH + H+ (R00936, EC 1.5.1.3). Catalysed by dihydrofolate reductase: CEP64_06170. Alternatively: Tetrahydrofolate + NADP+ <=> Dihydrofolate + NADPH + H+ (R00939, EC 1.5.1.3). Catalysed by dihydrofolate reductase: CEP64_06170.

[Histidine biosynthesis, PRPP => histidine (module M00026, partly present)]
(1) 5-Phospho-alpha-D-ribose 1-diphosphate <=> 1-(5-Phospho-D-ribosyl)-ATP. 1-(5-Phospho-D-ribosyl)-ATP + Diphosphate <=> ATP + 5-Phospho-alpha-D-ribose 1-diphosphate (R01071, EC 2.4.2.17). Catalysed by ATP phosphoribosyltransferase: CEP64_03460.
(2) 1-(5-Phospho-D-ribosyl)-ATP <=> Phosphoribosyl-AMP. 1-(5-Phospho-D-ribosyl)-ATP + H2O <=> Phosphoribosyl-AMP + Diphosphate (R04035, EC 3.6.1.31). Catalysed by phosphoribosyl-AMP cyclohydrolase / phosphoribosyl-ATP pyrophosphohydrolase: CEP64_03425.
(3) Phosphoribosyl-AMP <=> 5-(5-Phospho-D-ribosylaminoformimino)-1-(5-phosphoribosyl)-imidazole-4-carboxamide. Phosphoribosyl-AMP + H2O <=> 5-(5-Phospho-D-ribosylaminoformimino)-1-(5-phosphoribosyl)-imidazole-4-carboxamide (R04037, EC 3.5.4.19). Catalysed by phosphoribosyl-AMP cyclohydrolase / phosphoribosyl-ATP pyrophosphohydrolase: CEP64_03425.
(4) 5-(5-Phospho-D-ribosylaminoformimino)-1-(5-phosphoribosyl)-imidazole-4-carboxamide <=> N-(5'-Phospho-D-1'-ribulosylformimino)-5-amino-1-(5''-phospho-D-ribosyl)-4-imidazolecarboxamide (R04640, EC 5.3.1.16). Catalysed by phosphoribosylformimino-5-aminoimidazole carboxamide ribotide isomerase: CEP64_03435.
(5) N-(5'-Phospho-D-1'-ribulosylformimino)-5-amino-1-(5''-phospho-D-ribosyl)-4-imidazolecarboxamide <=> D-erythro-1-(Imidazol-4-yl)glycerol 3-phosphate. N-(5'-Phospho-D-1'-ribulosylformimino)-5-amino-1-(5''-phospho-D-ribosyl)-4-imidazolecarboxamide + L-Glutamine <=> D-erythro-1-(Imidazol-4-yl)glycerol 3-phosphate + 1-(5'-Phosphoribosyl)-5-amino-4-imidazolecarboxamide + L-Glutamate (R04558, EC 4.3.2.10). Catalysed by imidazole glycerol-phosphate synthase subunit HisF: CEP64_03430; imidazole glycerol-phosphate synthase subunit HisH: hisH (CEP64_03440).
(6) D-erythro-1-(Imidazol-4-yl)glycerol 3-phosphate <=> 3-(Imidazol-4-yl)-2-oxopropyl phosphate. D-erythro-1-(Imidazol-4-yl)glycerol 3-phosphate <=> 3-(Imidazol-4-yl)-2-oxopropyl phosphate + H2O (R03457, EC 4.2.1.19). Catalysed by imidazoleglycerol-phosphate dehydratase: CEP64_03445.
(7) 3-(Imidazol-4-yl)-2-oxopropyl phosphate <=> L-Histidinol phosphate. L-Histidinol phosphate + 2-Oxoglutarate <=> 3-(Imidazol-4-yl)-2-oxopropyl phosphate + L-Glutamate (R03243, EC 2.6.1.9). Catalysed by histidinol-phosphate aminotransferase: CEP64_03450, hisC (CEP64_09805).
(8) L-Histidinol phosphate <=> L-Histidinol. Reaction R03013. No gene is listed for this step.
(9) L-Histidinol <=> L-Histidinal. L-Histidinol + NAD+ <=> L-Histidinal + NADH + H+ (R03012, EC 1.1.1.23). Catalysed by histidinol dehydrogenase: hisD (CEP64_03455).
(10) L-Histidinal <=> L-Histidine. L-Histidinal + H2O + NAD+ <=> L-Histidine + NADH + H+ (R01163, EC 1.1.1.23). Catalysed by histidinol dehydrogenase: hisD.

[Heme biosynthesis, plants and bacteria, glutamate => heme (module M00121, partly present)]
(1) L-Glutamate <=> L-Glutamyl-tRNA(Glu). tRNA(Glu) + L-Glutamate + ATP <=> L-Glutamyl-tRNA(Glu) + Diphosphate + AMP (R05578, EC 6.1.1.24). Catalysed by nondiscriminating glutamyl-tRNA synthetase: CEP64_11645.
(2) L-Glutamyl-tRNA(Glu) <=> (S)-4-Amino-5-oxopentanoate. Reaction R04109 (CEP64_04935), as in step 1 of module M00926.
(3) (S)-4-Amino-5-oxopentanoate <=> 5-Aminolevulinate. Reaction R02272 (CEP64_03765, hemL), as in step 2 of module M00926.
(4) 5-Aminolevulinate <=> Porphobilinogen. Reaction R00036 (CEP64_04955), as in step 3 of module M00926.
(5) Porphobilinogen <=> Hydroxymethylbilane. Reaction R00084 (CEP64_04945), as in step 4 of module M00926.
(6) Hydroxymethylbilane <=> Uroporphyrinogen III. Reaction R03165 (CEP64_04950), as in step 5 of module M00926.
(7) Uroporphyrinogen III <=> Coproporphyrinogen III. Reaction R03197 (CEP64_04135), as in step 6 of module M00926.
(8) Coproporphyrinogen III <=> Protoporphyrinogen IX. Reaction R03220 or R06895. No gene is listed for this step.
(9) Protoporphyrinogen IX <=> Protoporphyrin. Protoporphyrinogen IX + 3 Oxygen <=> Protoporphyrin + 3 Hydrogen peroxide (R03222, EC 1.3.3.4). Catalysed by protoporphyrinogen/coproporphyrinogen III oxidase: CEP64_04145.
(10) Protoporphyrin <=> Heme. Protoporphyrin + Fe2+ <=> Heme + 2 H+ (R00310, EC 4.98.1.1). Catalysed by protoporphyrin/coproporphyrin ferrochelatase: CEP64_04140.

[Lysine biosynthesis, acetyl-DAP pathway, aspartate => lysine (module M00525, partly present)]
(1) L-Aspartate <=> 4-Phospho-L-aspartate. Reaction R00480 (CEP64_06340, CEP64_06730), as in step 1 of module M00017.
(2) 4-Phospho-L-aspartate <=> L-Aspartate 4-semialdehyde. Reaction R02291 (CEP64_06335), as in step 2 of module M00017.
(3) L-Aspartate 4-semialdehyde <=> (2S,4S)-4-Hydroxy-2,3,4,5-tetrahydrodipicolinate. L-Aspartate 4-semialdehyde + Pyruvate <=> (2S,4S)-4-Hydroxy-2,3,4,5-tetrahydrodipicolinate + H2O (R10147, EC 4.3.3.7). Catalysed by 4-hydroxy-tetrahydrodipicolinate synthase: CEP64_06330, dapA (CEP64_13290).
(4) (2S,4S)-4-Hydroxy-2,3,4,5-tetrahydrodipicolinate <=> 2,3,4,5-Tetrahydrodipicolinate. 2,3,4,5-Tetrahydrodipicolinate + NAD+ + H2O <=> (2S,4S)-4-Hydroxy-2,3,4,5-tetrahydrodipicolinate + NADH + H+ (R04198, EC 1.17.1.8). Catalysed by 4-hydroxy-tetrahydrodipicolinate reductase: CEP64_06325. Alternatively: 2,3,4,5-Tetrahydrodipicolinate + NADP+ + H2O <=> (2S,4S)-4-Hydroxy-2,3,4,5-tetrahydrodipicolinate + NADPH + H+ (R04199, EC 1.17.1.8). Catalysed by 4-hydroxy-tetrahydrodipicolinate reductase: CEP64_06325.
(5) 2,3,4,5-Tetrahydrodipicolinate <=> N-Acetyl-L-2-amino-6-oxopimelate. 2,3,4,5-Tetrahydrodipicolinate + Acetyl-CoA + H2O <=> N-Acetyl-L-2-amino-6-oxopimelate + CoA (R04364, EC 2.3.1.89). Catalysed by tetrahydrodipicolinate N-acetyltransferase: dapD (CEP64_06320).
(6) N-Acetyl-L-2-amino-6-oxopimelate <=> N6-Acetyl-LL-2,6-diaminoheptanedioate. N6-Acetyl-LL-2,6-diaminoheptanedioate + 2-Oxoglutarate <=> N-Acetyl-L-2-amino-6-oxopimelate + L-Glutamate (R04467, EC 2.6.1.-). Catalysed by aminotransferase: CEP64_08445.
(7) N6-Acetyl-LL-2,6-diaminoheptanedioate <=> LL-2,6-Diaminoheptanedioate. Reaction R02733. No gene is listed for this step.
(8) LL-2,6-Diaminoheptanedioate <=> meso-2,6-Diaminoheptanedioate. Reaction R02735. No gene is listed for this step.
(9) meso-2,6-Diaminoheptanedioate <=> L-Lysine. meso-2,6-Diaminoheptanedioate <=> L-Lysine + CO2 (R00451, EC 4.1.1.20). Catalysed by diaminopimelate decarboxylase: lysA (CEP64_06305).

[Pimeloyl-ACP biosynthesis, BioC-BioH pathway, malonyl-ACP => pimeloyl-ACP (module M00572, partly present)]
(1) Malonyl-[acyl-carrier protein] <=> Malonyl-[acp] methyl ester. Reaction R09543. No gene is listed for this step.
(2) Malonyl-[acp] methyl ester <=> 3-Ketoglutaryl-[acp] methyl ester. Malonyl-[acp] methyl ester + Malonyl-[acyl-carrier protein] <=> 3-Ketoglutaryl-[acp] methyl ester + CO2 + Acyl-carrier protein (R10115, EC 2.3.1.179). Catalysed by 3-oxoacyl-[acyl-carrier-protein] synthase II: fabF.
(3) 3-Ketoglutaryl-[acp] methyl ester <=> 3-Hydroxyglutaryl-[acp] methyl ester. 3-Ketoglutaryl-[acp] methyl ester + NADPH + H+ <=> 3-Hydroxyglutaryl-[acp] methyl ester + NADP+ (R10116, EC 1.1.1.100). Catalysed by 3-oxoacyl-[acyl-carrier protein] reductase: CEP64_00135, CEP64_07050, CEP64_07360.
(4) 3-Hydroxyglutaryl-[acp] methyl ester <=> Enoylglutaryl-[acp] methyl ester. 3-Hydroxyglutaryl-[acp] methyl ester <=> Enoylglutaryl-[acp] methyl ester + H2O (R10117, EC 4.2.1.59). Catalysed by 3-hydroxyacyl-[acyl-carrier-protein] dehydratase: fabZ.
(5) Enoylglutaryl-[acp] methyl ester <=> Glutaryl-[acp] methyl ester. Enoylglutaryl-[acp] methyl ester + NADPH + H+ <=> Glutaryl-[acp] methyl ester + NADP+ (R10118, EC 1.3.1.10). Catalysed by enoyl-[acyl-carrier protein] reductase I: fabI.
(6) Glutaryl-[acp] methyl ester <=> 3-Ketopimeloyl-[acp] methyl ester. Glutaryl-[acp] methyl ester + Malonyl-[acyl-carrier protein] <=> 3-Ketopimeloyl-[acp] methyl ester + CO2 + Acyl-carrier protein (R10119, EC 2.3.1.179). Catalysed by 3-oxoacyl-[acyl-carrier-protein] synthase II: fabF.
(7) 3-Ketopimeloyl-[acp] methyl ester <=> 3-Hydroxypimeloyl-[acp] methyl ester. 3-Ketopimeloyl-[acp] methyl ester + NADPH + H+ <=> 3-Hydroxypimeloyl-[acp] methyl ester + NADP+ (R10120, EC 1.1.1.100). Catalysed by 3-oxoacyl-[acyl-carrier protein] reductase: CEP64_00135, CEP64_07050, CEP64_07360.
(8) 3-Hydroxypimeloyl-[acp] methyl ester <=> Enoylpimeloyl-[acp] methyl ester. 3-Hydroxypimeloyl-[acp] methyl ester <=> Enoylpimeloyl-[acp] methyl ester + H2O (R10121, EC 4.2.1.59). Catalysed by 3-hydroxyacyl-[acyl-carrier-protein] dehydratase: fabZ.
